pentose phosphate pathway (oxidative branch) I in an organism or community that the file does not name
Subsystem of irreversible_cochliobolus_maize_leaf_community (niazchebuet/mazie_CH), a genome-scale metabolic model of an organism or community that the file does not name. It holds 4 reactions and 1 gene.
The model file names no subsystems; reactions are grouped by the subsystem or pathway that their identifiers have in BiGG, VMH, KEGG or MetaCyc, so a group may be only a fragment of its pathway.

- Alpha-Glc-6-P + NADP → D-6-P-Glucono-Delta-Lactone + H+ + NADPH in the cytosol. D-glucose-6-phosphate NADP+ 1-oxidoreductase, encoded by gpm175.
- Alpha-Glc-6-P + NADP → D-6-P-Glucono-Delta-Lactone + H+ + NADPH in the compartment p. D-glucose-6-phosphate NADP+ 1-oxidoreductase, encoded by gpm175.
- Alpha-Glc-6-P + NADP → D-6-P-Glucono-Delta-Lactone + H+ + NADPH in the d. D-glucose-6-phosphate NADP+ 1-oxidoreductase, encoded by gpm175.
- Alpha-Glc-6-P + NADP → D-6-P-Glucono-Delta-Lactone + H+ + NADPH in the q. D-glucose-6-phosphate NADP+ 1-oxidoreductase, encoded by gpm175.